Pathway: Purine metabolism - Helicobacter pylori HPAG1
KEGG pathway hpa00230
Organism: Helicobacter pylori HPAG1 (Prokaryotes > Bacteria > Campylobacterota > Helicobacter)
Genes are placed on KEGG's reference pathway by orthology. The organism may not use every step.
Class: Metabolism > Nucleotide metabolism

[Guanine ribonucleotide biosynthesis, IMP => GDP,GTP (module M00050, complete in this genome)]
1) IMP => Xanthosine 5'-phosphate. IMP + NAD+ + H2O <=> Xanthosine 5'-phosphate + NADH + H+ (R01130, EC 1.1.1.205). Catalysed by IMP dehydrogenase: HPAG1_0815.
2) Xanthosine 5'-phosphate => GMP. ATP + Xanthosine 5'-phosphate + Ammonia <=> AMP + Diphosphate + GMP (R01230, EC 6.3.5.2). Catalysed by GMP synthase (glutamine-hydrolysing): HPAG1_0983. Alternatively: ATP + Xanthosine 5'-phosphate + L-Glutamine + H2O <=> AMP + Diphosphate + GMP + L-Glutamate (R01231, EC 6.3.5.2). Catalysed by GMP synthase (glutamine-hydrolysing): HPAG1_0983.
3) GMP <=> GDP. ATP + GMP <=> ADP + GDP (R00332, EC 2.7.4.8). Catalysed by guanylate kinase: HPAG1_0324.
4) GDP <=> GTP. ATP + GDP <=> ADP + GTP (R00330, EC 2.7.4.6). Catalysed by nucleoside-diphosphate kinase: HPAG1_0192.

[Adenine ribonucleotide biosynthesis, IMP => ADP,ATP (module M00049, complete in this genome)]
1) IMP => N6-(1,2-Dicarboxyethyl)-AMP. GTP + IMP + L-Aspartate <=> GDP + Orthophosphate + N6-(1,2-Dicarboxyethyl)-AMP (R01135, EC 6.3.4.4). Catalysed by adenylosuccinate synthase: HPAG1_0257.
2) N6-(1,2-Dicarboxyethyl)-AMP => AMP. N6-(1,2-Dicarboxyethyl)-AMP <=> Fumarate + AMP (R01083, EC 4.3.2.2). Catalysed by adenylosuccinate lyase: HPAG1_1051.
3) AMP <=> ADP. ATP + AMP <=> 2 ADP (R00127, EC 2.7.4.3). Catalysed by adenylate kinase: HPAG1_0599.
4) ADP <=> ATP. ATP + NDP <=> ADP + Nucleoside triphosphate (R00331, EC 2.7.4.6). Catalysed by nucleoside-diphosphate kinase: HPAG1_0192.

[Deoxyribonucleotide biosynthesis, ADP/GDP/CDP/UDP => dATP/dGTP/dCTP/dUTP (module M00053, complete in this genome)]
1) ADP => dADP. dADP + Thioredoxin disulfide + H2O <=> Thioredoxin + ADP (R02017, EC 1.17.4.1). Catalysed by ribonucleoside-diphosphate reductase alpha chain: HPAG1_0662; ribonucleoside-diphosphate reductase beta chain: HPAG1_1029.
2) dADP <=> dATP. ATP + dADP <=> ADP + dATP (R01137, EC 2.7.4.6). Catalysed by nucleoside-diphosphate kinase: HPAG1_0192.
3) New starting compound: GDP => dGDP. dGDP + Thioredoxin disulfide + H2O <=> GDP + Thioredoxin (R02019, EC 1.17.4.1). Catalysed by ribonucleoside-diphosphate reductase alpha chain: HPAG1_0662; ribonucleoside-diphosphate reductase beta chain: HPAG1_1029.
4) dGDP <=> dGTP. ATP + dGDP <=> ADP + dGTP (R01857, EC 2.7.4.6). Catalysed by nucleoside-diphosphate kinase: HPAG1_0192.
5) New starting compound: CDP => dCDP. dCDP + Thioredoxin disulfide + H2O <=> Thioredoxin + CDP (R02024, EC 1.17.4.1). Catalysed by ribonucleoside-diphosphate reductase alpha chain: HPAG1_0662; ribonucleoside-diphosphate reductase beta chain: HPAG1_1029.
6) dCDP => dCTP. ATP + dCDP <=> ADP + dCTP (R02326, EC 2.7.4.6). Catalysed by nucleoside-diphosphate kinase: HPAG1_0192.
7) New starting compound: UDP => dUDP. dUDP + Thioredoxin disulfide + H2O <=> Thioredoxin + UDP (R02018, EC 1.17.4.1). Catalysed by ribonucleoside-diphosphate reductase alpha chain: HPAG1_0662; ribonucleoside-diphosphate reductase beta chain: HPAG1_1029.
8) dUDP => dUTP. ATP + dUDP <=> ADP + dUTP (R02331, EC 2.7.4.6). Catalysed by nucleoside-diphosphate kinase: HPAG1_0192.

[Guanine ribonucleotide degradation, GMP => Urate (module M00959, partly present)]
1) GMP => Guanosine. GMP + H2O <=> Guanosine + Orthophosphate (R01227, EC 3.1.3.5). Catalysed by 5'/3'-nucleotidase: HPAG1_0911.
2) Guanosine <=> Guanine. Guanosine + Orthophosphate <=> Guanine + alpha-D-Ribose 1-phosphate (R02147, EC 2.4.2.1). Catalysed by purine-nucleoside phosphorylase: HPAG1_1117.
3) Guanine => Xanthine. Reaction R01676. No gene is listed for this step.
4) Xanthine => Urate. Reaction R02103 or R02107. No gene is listed for this step.

[Further reactions]
* 5-Phosphoribosylamine => 5'-Phosphoribosylglycinamide. ATP + 5-Phosphoribosylamine + Glycine <=> ADP + Orthophosphate + 5'-Phosphoribosylglycinamide (R04144, EC 6.3.4.13). Catalysed by phosphoribosylamine---glycine ligase: HPAG1_1158.
* 1-(5'-Phosphoribosyl)-5-amino-4-(N-succinocarboxamide)-imidazole <=> 1-(5'-Phosphoribosyl)-5-amino-4-imidazolecarboxamide. 1-(5'-Phosphoribosyl)-5-amino-4-(N-succinocarboxamide)-imidazole <=> Fumarate + 1-(5'-Phosphoribosyl)-5-amino-4-imidazolecarboxamide (R04559, EC 4.3.2.2). Catalysed by adenylosuccinate lyase: HPAG1_1051.
* IMP => Inosine. IMP + H2O <=> Inosine + Orthophosphate (R01126, EC 3.1.3.5). Catalysed by 5'/3'-nucleotidase: HPAG1_0911.
* AMP => Adenosine. AMP + H2O <=> Adenosine + Orthophosphate (R00183, EC 3.1.3.5). Catalysed by 5'/3'-nucleotidase: HPAG1_0911.
* Inosine <=> Hypoxanthine. Inosine + Orthophosphate <=> Hypoxanthine + alpha-D-Ribose 1-phosphate (R01863, EC 2.4.2.1). Catalysed by purine-nucleoside phosphorylase: HPAG1_1117.
* D-Ribose 5-phosphate => 5-Phospho-alpha-D-ribose 1-diphosphate. ATP + D-Ribose 5-phosphate <=> AMP + 5-Phospho-alpha-D-ribose 1-diphosphate (R01049, EC 2.7.6.1). Catalysed by ribose-phosphate pyrophosphokinase: HPAG1_0726.
* 1-(5'-Phosphoribosyl)-5-amino-4-imidazolecarboxamide <=> 5-Amino-4-imidazolecarboxyamide. 1-(5'-Phosphoribosyl)-5-amino-4-imidazolecarboxamide + Diphosphate <=> 5-Amino-4-imidazolecarboxyamide + 5-Phospho-alpha-D-ribose 1-diphosphate (R04378, EC 2.4.2.7). Catalysed by adenine phosphoribosyltransferase: HPAG1_0551.
* Adenine <=> Deoxyadenosine. Deoxyadenosine + Orthophosphate <=> Adenine + 2-Deoxy-D-ribose 1-phosphate (R02557, EC 2.4.2.1). Catalysed by purine-nucleoside phosphorylase: HPAG1_1117.
* dAMP <=> dADP. ATP + dAMP <=> ADP + dADP (R01547, EC 2.7.4.3). Catalysed by adenylate kinase: HPAG1_0599.
* dAMP <=> Deoxyadenosine. dAMP + H2O <=> Deoxyadenosine + Orthophosphate (R02088, EC 3.1.3.5). Catalysed by 5'/3'-nucleotidase: HPAG1_0911.
* Deoxyinosine <=> Hypoxanthine. Deoxyinosine + Orthophosphate <=> Hypoxanthine + 2-Deoxy-D-ribose 1-phosphate (R02748, EC 2.4.2.1). Catalysed by purine-nucleoside phosphorylase: HPAG1_1117.
* AMP <=> Adenine. AMP + Diphosphate <=> Adenine + 5-Phospho-alpha-D-ribose 1-diphosphate (R00190, EC 2.4.2.7). Catalysed by adenine phosphoribosyltransferase: HPAG1_0551.
* Adenosine <=> Adenine. Adenosine + Orthophosphate <=> Adenine + alpha-D-Ribose 1-phosphate (R01561, EC 2.4.2.1). Catalysed by purine-nucleoside phosphorylase: HPAG1_1117.
* Xanthine => Xanthosine 5'-phosphate. Xanthosine 5'-phosphate + Diphosphate <=> Xanthine + 5-Phospho-alpha-D-ribose 1-diphosphate (R02142, EC 2.4.2.22). Catalysed by xanthine phosphoribosyltransferase: HPAG1_0719.
* Xanthosine 5'-phosphate => Xanthosine. Xanthosine 5'-phosphate + H2O <=> Xanthosine + Orthophosphate (R02719, EC 3.1.3.5). Catalysed by 5'/3'-nucleotidase: HPAG1_0911.
* Xanthosine <=> Xanthine. Xanthosine + Orthophosphate <=> Xanthine + alpha-D-Ribose 1-phosphate (R02297, EC 2.4.2.1). Catalysed by purine-nucleoside phosphorylase: HPAG1_1117.
* Urea => HCO3- + Ammonia. Urea + 2 H2O <=> HCO3- + 2 Ammonia (R13420, EC 3.5.1.5). Catalysed by urease subunit alpha: HPAG1_0073; urease subunit gamma/beta: HPAG1_0074.
* ADP => P1,P4-Bis(5'-adenosyl)tetraphosphate. ADP + ATP <=> Orthophosphate + P1,P4-Bis(5'-adenosyl)tetraphosphate (R00126, EC 2.7.7.53). Catalysed by ATP adenylyltransferase: HPAG1_0725.
* GMP => IMP. IMP + Ammonia + NADP+ <=> GMP + NADPH + H+ (R01134, EC 1.7.1.7). Catalysed by GMP reductase: HPAG1_0838.
* Guanine => GMP. GMP + Diphosphate <=> Guanine + 5-Phospho-alpha-D-ribose 1-diphosphate (R01229, EC 2.4.2.22). Catalysed by xanthine phosphoribosyltransferase: HPAG1_0719.
* dGMP <=> Deoxyguanosine. dGMP + H2O <=> Deoxyguanosine + Orthophosphate (R01968, EC 3.1.3.5). Catalysed by 5'/3'-nucleotidase: HPAG1_0911.
* dGMP <=> dGDP. ATP + dGMP <=> ADP + dGDP (R02090, EC 2.7.4.8). Catalysed by guanylate kinase: HPAG1_0324.
* N6-Succino-2-amino-2'-deoxyadenylate => dZMP. N6-Succino-2-amino-2'-deoxyadenylate <=> dZMP + Fumarate (R12851, EC 4.3.2.2). Catalysed by adenylosuccinate lyase: HPAG1_1051.
* dZMP => dZDP. dZMP + ATP <=> dZDP + ADP (R12852, EC 2.7.4.8). Catalysed by guanylate kinase: HPAG1_0324.
* dZDP => dZTP. dZDP + ATP <=> dZTP + ADP (R12853, EC 2.7.4.6). Catalysed by nucleoside-diphosphate kinase: HPAG1_0192.
* Deoxyguanosine <=> Guanine. Deoxyguanosine + Orthophosphate <=> Guanine + 2-Deoxy-D-ribose 1-phosphate (R01969, EC 2.4.2.1). Catalysed by purine-nucleoside phosphorylase: HPAG1_1117.
* GTP => Guanosine 3'-diphosphate 5'-triphosphate. ATP + GTP <=> AMP + Guanosine 3'-diphosphate 5'-triphosphate (R00429, EC 2.7.6.5). Catalysed by GTP diphosphokinase / guanosine-3',5'-bis(diphosphate) 3'-diphosphatase: HPAG1_0760.
* Guanosine 3'-diphosphate 5'-triphosphate <=> Guanosine 3',5'-bis(diphosphate). Guanosine 3'-diphosphate 5'-triphosphate + H2O <=> Guanosine 3',5'-bis(diphosphate) + Orthophosphate (R03409, EC 3.6.1.11, 3.6.1.40). Catalysed by exopolyphosphatase / guanosine-5'-triphosphate,3'-diphosphate pyrophosphatase: HPAG1_0280.
* Guanosine 3',5'-bis(diphosphate) <=> GDP. Guanosine 3',5'-bis(diphosphate) + H2O <=> GDP + Diphosphate (R00336, EC 3.1.7.2). Catalysed by GTP diphosphokinase / guanosine-3',5'-bis(diphosphate) 3'-diphosphatase: HPAG1_0760.
* IDP <=> ITP. ATP + IDP <=> ADP + ITP (R00722, EC 2.7.4.6). Catalysed by nucleoside-diphosphate kinase: HPAG1_0192.
* alpha-D-Ribose 1-phosphate <=> D-Ribose 5-phosphate (R01057, EC 5.4.2.2, 5.4.2.7). Catalysed by phosphopentomutase: HPAG1_1118; phosphomannomutase / phosphoglucomutase: HPAG1_1219.
* dIDP <=> dITP. ATP + dIDP <=> ADP + dITP (R03530, EC 2.7.4.6). Catalysed by nucleoside-diphosphate kinase: HPAG1_0192.
* 2',3'-Cyclic AMP => 3'-AMP. 2',3'-Cyclic AMP + H2O <=> 3'-AMP (R03537, EC 3.1.4.16). Catalysed by 2',3'-cyclic-nucleotide 2'-phosphodiesterase / 3'-nucleotidase: HPAG1_0104.
* 3'-AMP => Adenosine. 3'-AMP + H2O <=> Adenosine + Orthophosphate (R01562, EC 3.1.3.6). Catalysed by 2',3'-cyclic-nucleotide 2'-phosphodiesterase / 3'-nucleotidase: HPAG1_0104; 5'/3'-nucleotidase: HPAG1_0911.
* 2',3'-Cyclic GMP => Guanosine 3'-phosphate. 2',3'-Cyclic GMP + H2O <=> Guanosine 3'-phosphate (R05135, EC 3.1.4.16). Catalysed by 2',3'-cyclic-nucleotide 2'-phosphodiesterase / 3'-nucleotidase: HPAG1_0104.
* Guanosine 3'-phosphate => Guanosine. Guanosine 3'-phosphate + H2O <=> Guanosine + Orthophosphate (R02148, EC 3.1.3.6). Catalysed by 2',3'-cyclic-nucleotide 2'-phosphodiesterase / 3'-nucleotidase: HPAG1_0104; 5'/3'-nucleotidase: HPAG1_0911.
* Adenylyl sulfate => P1,P4-Bis(5'-adenosyl)tetraphosphate. Adenylyl sulfate + ATP <=> Sulfate + P1,P4-Bis(5'-adenosyl)tetraphosphate (R01618, EC 2.7.7.53). Catalysed by ATP adenylyltransferase: HPAG1_0725.

[Compounds on the reference map, across all species]
ATP; ADP; CO2; Ammonia; AMP; GDP; Glycine; DNA; GTP; RNA; Glyoxylate; 3'-Phosphoadenylyl sulfate; Adenosine 3',5'-bisphosphate; Sulfate; L-Glutamine; ITP; Urea; IDP; D-Ribose 5-phosphate; 5-Phospho-alpha-D-ribose 1-diphosphate; IMP; dATP; GMP; Adenine; Carbamoyl phosphate; dADP; Oxalate; Adenosine; Adenylyl sulfate; Guanine; Hypoxanthine; dGTP; HCO3-; Inosine; ADP-ribose; Deoxyguanosine; dAMP; dGDP; dGMP; Urate; Xanthine; Guanosine; Allantoate; Deoxyadenosine; 3',5'-Cyclic AMP; (S)-Ureidoglycolate; alpha-D-Ribose 1-phosphate; Xanthosine 5'-phosphate; XTP; Oxalureate; 3',5'-Cyclic GMP; Guanosine 3',5'-bis(diphosphate); P1,P4-Bis(5'-adenosyl)tetraphosphate; P1,P4-Bis(5'-guanosyl) tetraphosphate; dIDP; dITP; 3'-AMP; Oxamate; Xanthosine; (S)-Ureidoglycine; (R)(-)-Allantoin; (S)-Allantoin; 2',3'-Cyclic AMP; N-Formiminoglycine; 5-Phosphoribosylamine; Aminoimidazole ribotide; Adenosine tetraphosphate; Inosine 5'-tetraphosphate; N6-(1,2-Dicarboxyethyl)-AMP; 5'-Phosphoribosylglycinamide; 5-Amino-4-imidazolecarboxyamide; 5'-Phosphoribosyl-N-formylglycinamide; P1,P4-Bis(5'-xanthosyl) tetraphosphate; Guanosine 3'-diphosphate 5'-triphosphate; 2-(Formamido)-N1-(5'-phosphoribosyl)acetamidine; 1-(5'-Phosphoribosyl)-5-amino-4-imidazolecarboxamide; 1-(5'-Phosphoribosyl)-5-formamido-4-imidazolecarboxamide; 1-(5-Phospho-D-ribosyl)-5-amino-4-imidazolecarboxylate; 1-(5'-Phosphoribosyl)-5-amino-4-(N-succinocarboxamide)-imidazole; 5-Aminoimidazole; Deoxyinosine; Urate-3-ribonucleoside; 5-Ureido-4-imidazole carboxylate; 5-Amino-4-imidazole carboxylate; Acetyl adenylate; Guanosine 3'-phosphate; 2',3'-Cyclic GMP; Imidazolone; 2'-Deoxyinosine 5'-phosphate; P1,P3-Bis(5'-adenosyl) triphosphate; 5'-Benzoylphosphoadenosine; 5'-Butyrylphosphoinosine; 5-Hydroxyisourate; 5-Hydroxy-2-oxo-4-ureido-2,5-dihydro-1H-imidazole-5-carboxylate; 5-Carboxyamino-1-(5-phospho-D-ribosyl)imidazole; N6-Succino-2-amino-2'-deoxyadenylate; dZMP; dZDP; dZTP; 8-Hydroxyadenine; 2,8-Dihydroxyadenine

[Modules complete in this genome]
* Adenine ribonucleotide biosynthesis, IMP => ADP,ATP (M00049)
* Guanine ribonucleotide biosynthesis, IMP => GDP,GTP (M00050)
* Deoxyribonucleotide biosynthesis, ADP/GDP/CDP/UDP => dATP/dGTP/dCTP/dUTP (M00053)
* PRPP biosynthesis, ribose-5P => PRPP (M00005)

[Related pathways]
* Pentose phosphate pathway; Arginine biosynthesis; Alanine, aspartate and glutamate metabolism; Glycine, serine and threonine metabolism; Glyoxylate and dicarboxylate metabolism; Thiamine metabolism; Riboflavin metabolism; Folate biosynthesis
